Pathway: Metabolic pathways - Pseudomonas wenzhouensis (part 4 of 9)
KEGG pathway pwz01100
Organism: Pseudomonas wenzhouensis (Prokaryotes > Bacteria > other Gammaproteobacteria > Pseudomonas)
Genes are placed on KEGG's reference pathway by orthology. The organism may not use every step.

Entner-Doudoroff pathway, glucose-6P => glyceraldehyde-3P + pyruvate (module M00008, complete in this genome)
3. 6-Phospho-D-gluconate <=> 2-Dehydro-3-deoxy-6-phospho-D-gluconate. 6-Phospho-D-gluconate <=> 2-Dehydro-3-deoxy-6-phospho-D-gluconate + H2O (R02036, EC 4.2.1.12). Catalysed by phosphogluconate dehydratase: J7655_06230.
4. 2-Dehydro-3-deoxy-6-phospho-D-gluconate <=> D-Glyceraldehyde 3-phosphate + Pyruvate (R05605, EC 4.1.2.14). Catalysed by 2-dehydro-3-deoxyphosphogluconate aldolase / (4S)-4-hydroxy-2-oxoglutarate aldolase: J7655_06915.

Assimilatory sulfate reduction, sulfate => H2S (module M00176, complete in this genome)
1. Sulfate <=> Adenylyl sulfate. ATP + Sulfate <=> Diphosphate + Adenylyl sulfate (R00529, EC 2.7.7.4). Catalysed by bifunctional enzyme CysN/CysC: cysN (J7655_04190); sulfate adenylyltransferase subunit 2: cysD (J7655_04185).
2. Adenylyl sulfate <=> 3'-Phosphoadenylyl sulfate. ATP + Adenylyl sulfate <=> ADP + 3'-Phosphoadenylyl sulfate (R00509, EC 2.7.1.25). Catalysed by bifunctional enzyme CysN/CysC: cysN.
3. 3'-Phosphoadenylyl sulfate <=> Sulfite. Thioredoxin + 3'-Phosphoadenylyl sulfate <=> Thioredoxin disulfide + Sulfite + Adenosine 3',5'-bisphosphate (R02021, EC 1.8.4.8). Catalysed by phosphoadenosine phosphosulfate reductase: J7655_10375.
4. Sulfite <=> Hydrogen sulfide. Hydrogen sulfide + 3 NADP+ + 3 H2O <=> Sulfite + 3 NADPH + 3 H+ (R00858, EC 1.8.1.2). Catalysed by sulfite reductase (NADPH) flavoprotein alpha-component: J7655_03810, J7655_03845; sulfite reductase (NADPH) hemoprotein beta-component: J7655_07085, J7655_10655.

Glycine cleavage system (module M00621, complete in this genome)
1. Glycine + Lipoylprotein <=> [Protein]-S8-aminomethyldihydrolipoyllysine + CO2 (R03425, EC 1.4.4.2). Catalysed by glycine cleavage system P protein (glycine dehydrogenase): gcvP (J7655_06375).
2. [Protein]-S8-aminomethyldihydrolipoyllysine + Tetrahydrofolate <=> Dihydrolipoylprotein + 5,10-Methylenetetrahydrofolate + Ammonia (R04125, EC 2.1.2.10). Catalysed by glycine cleavage system T protein (aminomethyltransferase): gcvT (J7655_01955), gcvT (J7655_06365).
3. Dihydrolipoylprotein <=> Lipoylprotein. Dihydrolipoylprotein + NAD+ <=> Lipoylprotein + NADH + H+ (R03815, EC 1.8.1.4). Catalysed by dihydrolipoyl dehydrogenase: lpdA.
4. From the substrate of step 2: Glycine + Tetrahydrofolate <=> Ammonia + 5,10-Methylenetetrahydrofolate. Glycine + Tetrahydrofolate + NAD+ <=> 5,10-Methylenetetrahydrofolate + Ammonia + CO2 + NADH + H+ (R01221, EC 1.4.1.27). Catalysed by glycine cleavage system P protein (glycine dehydrogenase): gcvP; dihydrolipoyl dehydrogenase: lpdA; glycine cleavage system T protein (aminomethyltransferase): gcvT; glycine cleavage system H protein: gcvH (J7655_01960), gcvH (J7655_06380).

Catechol ortho-cleavage, catechol => 3-oxoadipate (module M00568, complete in this genome)
1. Catechol <=> cis,cis-Muconate. Catechol + Oxygen <=> cis,cis-Muconate (R00817, EC 1.13.11.1). Catalysed by catechol 1,2-dioxygenase: catA (J7655_17865).
2. cis,cis-Muconate <=> (S)-5-Oxo-2,5-dihydrofuran-2-acetate (R06989, EC 5.5.1.1). Catalysed by muconate cycloisomerase: J7655_17875.
3. (S)-5-Oxo-2,5-dihydrofuran-2-acetate <=> 2-Oxo-2,3-dihydrofuran-5-acetate (R06990, EC 5.3.3.4). Catalysed by muconolactone D-isomerase: catC (J7655_17870).
4. 2-Oxo-2,3-dihydrofuran-5-acetate <=> 3-Oxoadipate. 2-Oxo-2,3-dihydrofuran-5-acetate + H2O <=> 3-Oxoadipate (R02991, EC 3.1.1.24). Catalysed by 3-oxoadipate enol-lactonase: J7655_06165, pcaD (J7655_17830).

Leucine biosynthesis, 2-oxoisovalerate => 2-oxoisocaproate (module M00432, complete in this genome)
1. 3-Methyl-2-oxobutanoic acid + Acetyl-CoA <=> alpha-Isopropylmalate. alpha-Isopropylmalate + CoA <=> Acetyl-CoA + 3-Methyl-2-oxobutanoic acid + H2O (R01213, EC 2.3.3.13). Catalysed by 2-isopropylmalate synthase: leuA (J7655_15680).
2. alpha-Isopropylmalate => (2R,3S)-3-Isopropylmalate. alpha-Isopropylmalate <=> 2-Isopropylmaleate + H2O (R03968, EC 4.2.1.33). Catalysed by 3-isopropylmalate/(R)-2-methylmalate dehydratase large subunit: leuC (J7655_12555); 3-isopropylmalate/(R)-2-methylmalate dehydratase small subunit: leuD (J7655_12550). Then: (2R,3S)-3-Isopropylmalate <=> 2-Isopropylmaleate + H2O (R04001, EC 4.2.1.33). Catalysed by 3-isopropylmalate/(R)-2-methylmalate dehydratase large subunit: leuC; 3-isopropylmalate/(R)-2-methylmalate dehydratase small subunit: leuD.
3. (2R,3S)-3-Isopropylmalate <=> 4-Methyl-2-oxopentanoate. (2R,3S)-3-Isopropylmalate + NAD+ <=> (2S)-2-Isopropyl-3-oxosuccinate + NADH + H+ (R04426, EC 1.1.1.85). Catalysed by 3-isopropylmalate dehydrogenase: leuB (J7655_12545). Then: 4-Methyl-2-oxopentanoate + CO2 <=> (2S)-2-Isopropyl-3-oxosuccinate (R01652). Non-enzymatic.

Fatty acid biosynthesis, initiation (module M00082, complete in this genome)
1. Acetyl-CoA <=> Malonyl-CoA. ATP + Acetyl-CoA + HCO3- <=> ADP + Orthophosphate + Malonyl-CoA (R00742, EC 6.4.1.2). Catalysed by acetyl-CoA carboxylase, biotin carboxylase subunit: accC (J7655_03535); acetyl-CoA carboxylase carboxyl transferase subunit alpha: J7655_07360; acetyl-CoA carboxylase carboxyl transferase subunit beta: J7655_12515; acetyl-CoA carboxylase biotin carboxyl carrier protein: J7655_03540; acetyl-CoA/propionyl-CoA/long-chain acyl-CoA carboxylase, biotin carboxylase, biotin carboxyl carrier protein: J7655_18630.
2. Malonyl-CoA <=> Malonyl-[acyl-carrier protein]. Malonyl-CoA + Acyl-carrier protein <=> CoA + Malonyl-[acyl-carrier protein] (R01626, EC 2.3.1.39). Catalysed by [acyl-carrier-protein] S-malonyltransferase: fabD (J7655_13785).
3. From the substrate of step 1: Acetyl-CoA <=> Acetyl-[acyl-carrier protein]. Reaction R01624. No gene is listed for this step.
4. Acetyl-[acyl-carrier protein] + Malonyl-[acyl-carrier protein] <=> Acetoacetyl-[acp]. Reaction R04355 (fabB, fabF), as in step 1 of module M00083.
  Alternative to steps 3-4: Acetyl-CoA + Malonyl-[acyl-carrier protein] <=> Acetoacetyl-[acp]. Acetyl-CoA + Malonyl-[acyl-carrier protein] <=> Acetoacetyl-[acp] + CoA + CO2 (R10707, EC 2.3.1.180). Catalysed by acetoacetyl-[acyl-carrier protein] synthase: J7655_02235.

dTDP-L-Rha biosynthesis, Glc-1P => dTDP-L-Rha (module M00793, complete in this genome)
1. D-Glucose 1-phosphate <=> dTDP-glucose. dTTP + D-Glucose 1-phosphate <=> Diphosphate + dTDP-glucose (R02328, EC 2.7.7.24). Catalysed by glucose-1-phosphate thymidylyltransferase: rfbA (J7655_08305), rfbA (J7655_20250).
2. dTDP-glucose <=> dTDP-4-oxo-6-deoxy-D-glucose. dTDP-glucose <=> dTDP-4-oxo-6-deoxy-D-glucose + H2O (R06513, EC 4.2.1.46). Catalysed by dTDP-glucose 4,6-dehydratase: rfbB (J7655_08300), J7655_08665, rfbB (J7655_20245).
3. dTDP-4-oxo-6-deoxy-D-glucose <=> dTDP-4-dehydro-beta-L-rhamnose (R06514, EC 5.1.3.13). Catalysed by dTDP-4-dehydrorhamnose 3,5-epimerase: rfbC (J7655_08310), rfbC (J7655_20255).
4. dTDP-4-dehydro-beta-L-rhamnose <=> dTDP-L-rhamnose. dTDP-L-rhamnose + NADP+ <=> dTDP-4-dehydro-beta-L-rhamnose + NADPH + H+ (R02777, EC 1.1.1.133). Catalysed by dTDP-4-dehydrorhamnose reductase: rfbD (J7655_08315), J7655_18125, rfbD (J7655_20260).

Lipoic acid biosynthesis, plants and bacteria, octanoyl-ACP => dihydrolipoyl-E2/H (module M00881, complete in this genome)
1. Octanoyl-[acp] <=> [Lipoyl-carrier protein E2]-N6-octanoyl-L-lysine. Octanoyl-[acp] + Lipoyl-carrier protein E2 <=> [Lipoyl-carrier protein E2]-N6-octanoyl-L-lysine + Acyl-carrier protein (R12427, EC 2.3.1.181). Catalysed by lipoyl(octanoyl) transferase: lipB (J7655_17535).
2. [Lipoyl-carrier protein E2]-N6-octanoyl-L-lysine <=> Enzyme N6-(dihydrolipoyl)lysine. [Lipoyl-carrier protein E2]-N6-octanoyl-L-lysine + [Fe-S] cluster scaffold protein carrying a [4Fe-4S]2+ cluster + 2 S-Adenosyl-L-methionine + 2 Reduced [2Fe-2S] ferredoxin + 8 H+ <=> Enzyme N6-(dihydrolipoyl)lysine + [Fe-S] cluster scaffold protein + 2 Hydrogen sulfide + 4 Fe2+ + 2 L-Methionine + 2 5'-Deoxyadenosine + 2 Oxidized [2Fe-2S] ferredoxin (R12423, EC 2.8.1.8). Catalysed by lipoyl synthase: lipA (J7655_17530).
3. From the substrate of step 1: Octanoyl-[acp] <=> [Glycine cleavage system H]-N6-octanoyl-L-lysine. Octanoyl-[acp] + Glycine cleavage system H <=> [Glycine cleavage system H]-N6-octanoyl-L-lysine + Acyl-carrier protein (R12428, EC 2.3.1.181). Catalysed by lipoyl(octanoyl) transferase: lipB.
4. [Glycine cleavage system H]-N6-octanoyl-L-lysine <=> Dihydrolipoylprotein. [Glycine cleavage system H]-N6-octanoyl-L-lysine + [Fe-S] cluster scaffold protein carrying a [4Fe-4S]2+ cluster + 2 S-Adenosyl-L-methionine + 2 Reduced [2Fe-2S] ferredoxin + 8 H+ <=> Dihydrolipoylprotein + [Fe-S] cluster scaffold protein + 2 Hydrogen sulfide + 4 Fe2+ + 2 L-Methionine + 2 5'-Deoxyadenosine + 2 Oxidized [2Fe-2S] ferredoxin (R12424, EC 2.8.1.8). Catalysed by lipoyl synthase: lipA.

Guanine ribonucleotide degradation, GMP => Urate (module M00959, complete in this genome)
1. GMP <=> Guanosine. GMP + H2O <=> Guanosine + Orthophosphate (R01227, EC 3.1.3.5, 3.1.3.-). Catalysed by 5'-nucleotidase: J7655_10360; 5'/3'-nucleotidase: surE; 5'-nucleotidase / UDP-sugar diphosphatase: J7655_04730; GMP/IMP 5'-nucleotidase: yrfG.
2. Guanosine <=> Guanine. Guanosine + Orthophosphate <=> Guanine + alpha-D-Ribose 1-phosphate (R02147, EC 2.4.2.1). Catalysed by purine-nucleoside/S-methyl-5'-thioadenosine phosphorylase / adenosine deaminase: pgeF; purine/pyrimidine-nucleoside phosphorylase: J7655_11690.
3. Guanine <=> Xanthine. Guanine + H2O <=> Xanthine + Ammonia (R01676, EC 3.5.4.3). Catalysed by guanine deaminase: guaD (J7655_09050).
4. Xanthine <=> Urate. Reaction R02103 (xdhA, xdhB), as in step 7 of module M00958.

GDP-DDmanHep biosynthesis, sedoheptulose-7P => GDP-DDmanHep (module M01028, complete in this genome)
1. Sedoheptulose 7-phosphate <=> D-glycero-alpha-D-manno-Heptose 7-phosphate (R09769, EC 5.3.1.28). Catalysed by D-sedoheptulose 7-phosphate isomerase: J7655_04275, lpcA (J7655_05840).
2. D-glycero-alpha-D-manno-Heptose 7-phosphate <=> D-glycero-alpha-D-manno-Heptose 1,7-bisphosphate. D-glycero-alpha-D-manno-Heptose 7-phosphate + ATP <=> D-glycero-alpha-D-manno-Heptose 1,7-bisphosphate + ADP (R09770, EC 2.7.1.168). Catalysed by D-glycero-alpha-D-manno-heptose-7-phosphate kinase: J7655_08610.
3. D-glycero-alpha-D-manno-Heptose 1,7-bisphosphate <=> D-glycero-alpha-D-manno-Heptose 1-phosphate. D-glycero-alpha-D-manno-Heptose 1,7-bisphosphate + H2O <=> D-glycero-alpha-D-manno-Heptose 1-phosphate + Orthophosphate (R09771, EC 3.1.3.83). Catalysed by D-glycero-D-manno-heptose 1,7-bisphosphate phosphatase: gmhB (J7655_00510).
4. D-glycero-alpha-D-manno-Heptose 1-phosphate <=> GDP-D-glycero-alpha-D-manno-heptose. D-glycero-alpha-D-manno-Heptose 1-phosphate + GTP <=> GDP-D-glycero-alpha-D-manno-heptose + Diphosphate (R09772, EC 2.7.7.71). Catalysed by D-glycero-alpha-D-manno-heptose 1-phosphate guanylyltransferase: J7655_08605.

UDP-MurNAc biosynthesis, anhMurNAc => UDP-MurNAc (module M00996, complete in this genome)
1. 1,6-Anhydro-N-acetyl-beta-muramate <=> N-Acetylmuramic acid 6-phosphate. ATP + 1,6-Anhydro-N-acetyl-beta-muramate + H2O <=> ADP + N-Acetylmuramic acid 6-phosphate (R12755, EC 2.7.1.170). Catalysed by anhydro-N-acetylmuramic acid kinase: J7655_18510.
2. N-Acetylmuramic acid 6-phosphate <=> N-Acetylmuramate. N-Acetylmuramic acid 6-phosphate + H2O <=> N-Acetylmuramate + Orthophosphate (R11785, EC 3.1.3.105). Catalysed by N-acetyl-D-muramate 6-phosphate phosphatase: mupP (J7655_12585).
3. N-Acetylmuramate <=> N-Acetylmuramic acid alpha-1-phosphate. N-Acetylmuramate + ATP <=> N-Acetylmuramic acid alpha-1-phosphate + ADP (R11024, EC 2.7.1.221). Catalysed by N-acetylmuramate 1-kinase: J7655_18695.
4. N-Acetylmuramic acid alpha-1-phosphate <=> UDP-N-acetylmuramate. N-Acetylmuramic acid alpha-1-phosphate + UTP <=> UDP-N-acetylmuramate + Diphosphate (R11025, EC 2.7.7.99). Catalysed by N-acetyl-alpha-D-muramate 1-phosphate uridylyltransferase: J7655_18690.

Serine biosynthesis, glycerate-3P => serine (module M00020, complete in this genome)
1. 3-Phospho-D-glycerate <=> 3-Phosphonooxypyruvate. 3-Phospho-D-glycerate + NAD+ <=> 3-Phosphonooxypyruvate + NADH + H+ (R01513, EC 1.1.1.95). Catalysed by D-3-phosphoglycerate dehydrogenase / 2-oxoglutarate reductase: J7655_05145, serA (J7655_20040).
2. 3-Phosphonooxypyruvate <=> O-Phospho-L-serine. O-Phospho-L-serine + 2-Oxoglutarate <=> 3-Phosphonooxypyruvate + L-Glutamate (R04173, EC 2.6.1.52). Catalysed by phosphoserine aminotransferase: serC.
3. O-Phospho-L-serine <=> L-Serine. O-Phospho-L-serine + H2O <=> L-Serine + Orthophosphate (R00582, EC 3.1.3.3). Catalysed by phosphoserine phosphatase: serB (J7655_03105); phosphoserine / homoserine phosphotransferase: thrH.

Phenylalanine biosynthesis, chorismate => phenylpyruvate => phenylalanine (module M00024, complete in this genome)
1. Chorismate <=> Prephenate (R01715, EC 5.4.99.5). Catalysed by chorismate mutase / prephenate dehydratase: pheA (J7655_08160).
2. Prephenate <=> Phenylpyruvate. Prephenate <=> Phenylpyruvate + H2O + CO2 (R01373, EC 4.2.1.51). Catalysed by chorismate mutase / prephenate dehydratase: pheA.
3. Phenylpyruvate <=> L-Phenylalanine. L-Phenylalanine + 2-Oxoglutarate <=> Phenylpyruvate + L-Glutamate (R00694, EC 2.6.1.1, 2.6.1.57, 2.6.1.9). Catalysed by aspartate aminotransferase: J7655_06935; histidinol-phosphate aminotransferase: J7655_04170, J7655_08170; aromatic-amino-acid transaminase: J7655_08380.

Tyrosine biosynthesis, chorismate => arogenate => tyrosine (module M00040, complete in this genome)
1. Chorismate <=> Prephenate. Reaction R01715 (pheA), as in step 1 of module M00024.
2. Prephenate <=> L-Arogenate. Oxaloacetate + L-Arogenate <=> L-Aspartate + Prephenate (R01731, EC 2.6.1.57). Catalysed by aromatic-amino-acid transaminase: J7655_08380.
3. L-Arogenate <=> L-Tyrosine. L-Arogenate + NAD+ <=> L-Tyrosine + CO2 + NADH + H+ (R00732, EC 1.3.1.43). Catalysed by cyclohexadieny/prephenate dehydrogenase / 3-phosphoshikimate 1-carboxyvinyltransferase: J7655_08175.

Proline biosynthesis, glutamate => proline (module M00015, complete in this genome)
1. L-Glutamate <=> L-Glutamyl 5-phosphate. ATP + L-Glutamate <=> ADP + L-Glutamyl 5-phosphate (R00239, EC 2.7.2.11). Catalysed by glutamate 5-kinase: J7655_17030.
2. L-Glutamyl 5-phosphate <=> L-Glutamate 5-semialdehyde. L-Glutamate 5-semialdehyde + Orthophosphate + NADP+ <=> L-Glutamyl 5-phosphate + NADPH + H+ (R03313, EC 1.2.1.41). Catalysed by glutamate-5-semialdehyde dehydrogenase: J7655_17585.
3. L-Glutamate 5-semialdehyde <=> (S)-1-Pyrroline-5-carboxylate. L-Glutamate 5-semialdehyde <=> (S)-1-Pyrroline-5-carboxylate + H2O (R03314). Non-enzymatic.
4. (S)-1-Pyrroline-5-carboxylate <=> L-Proline. L-Proline + NADP+ <=> (S)-1-Pyrroline-5-carboxylate + NADPH + H+ (R01251, EC 1.5.1.2). Catalysed by pyrroline-5-carboxylate reductase: J7655_19645.

UDP-Glc biosynthesis, Glc => UDP-Glc (module M00549, complete in this genome)
1. alpha-D-Glucose <=> alpha-D-Glucose 6-phosphate. ATP + alpha-D-Glucose <=> ADP + alpha-D-Glucose 6-phosphate (R01786, EC 2.7.1.2). Catalysed by glucokinase: J7655_07035.
2. alpha-D-Glucose 6-phosphate <=> D-Glucose 1-phosphate. D-Glucose 1-phosphate <=> alpha-D-Glucose 6-phosphate (R00959, EC 5.4.2.2). Catalysed by phosphomannomutase / phosphoglucomutase: algC (J7655_20535).
3. D-Glucose 1-phosphate <=> UDP-glucose. UTP + D-Glucose 1-phosphate <=> Diphosphate + UDP-glucose (R00289, EC 2.7.7.9). Catalysed by UTP--glucose-1-phosphate uridylyltransferase: galU (J7655_10845).

Betaine biosynthesis, choline => betaine (module M00555, complete in this genome)
1. Choline <=> Betaine aldehyde. Choline + Acceptor <=> Betaine aldehyde + Reduced acceptor (R01025, EC 1.1.99.1). Catalysed by choline dehydrogenase: betA (J7655_02485).
2. Betaine aldehyde <=> Betaine. Betaine aldehyde + NAD+ + H2O <=> Betaine + NADH + 2 H+ (R02565, EC 1.2.1.8). Catalysed by betaine-aldehyde dehydrogenase: betB (J7655_02490). Alternatively: Betaine aldehyde + NADP+ + H2O <=> Betaine + NADPH + 2 H+ (R02566, EC 1.2.1.8). Catalysed by betaine-aldehyde dehydrogenase: betB.

Phosphatidylethanolamine (PE) biosynthesis, PA => PS => PE (module M00093, complete in this genome)
1. Phosphatidate <=> CDP-diacylglycerol. CTP + Phosphatidate <=> Diphosphate + CDP-diacylglycerol (R01799, EC 2.7.7.41). Catalysed by phosphatidate cytidylyltransferase: J7655_00530, J7655_07305.
2. CDP-diacylglycerol <=> Phosphatidylserine. CDP-diacylglycerol + L-Serine <=> CMP + Phosphatidylserine (R01800, EC 2.7.8.8). Catalysed by CDP-diacylglycerol---serine O-phosphatidyltransferase: pssA (J7655_16350).
3. Phosphatidylserine <=> Phosphatidylethanolamine. Phosphatidylserine <=> Phosphatidylethanolamine + CO2 (R02055, EC 4.1.1.65). Catalysed by phosphatidylserine decarboxylase: psd (J7655_03120).

Arginine biosynthesis, ornithine => arginine (module M00844, complete in this genome)
1. Carbamoyl phosphate + L-Ornithine <=> L-Citrulline. Carbamoyl phosphate + L-Ornithine <=> Orthophosphate + L-Citrulline (R01398, EC 2.1.3.3). Catalysed by ornithine carbamoyltransferase: J7655_04975, argF (J7655_15310).
2. L-Citrulline + L-Aspartate <=> N-(L-Arginino)succinate. ATP + L-Citrulline + L-Aspartate <=> AMP + Diphosphate + N-(L-Arginino)succinate (R01954, EC 6.3.4.5). Catalysed by argininosuccinate synthase: J7655_14710.
3. N-(L-Arginino)succinate <=> L-Arginine + Fumarate. N-(L-Arginino)succinate <=> Fumarate + L-Arginine (R01086, EC 4.3.2.1). Catalysed by argininosuccinate lyase: argH (J7655_01695).

UDP-QuiNAc biosynthesis, UDP-GlcNAc => UDP-QuiNAc (module M01009, complete in this genome)
1. UDP-N-acetyl-alpha-D-glucosamine <=> UDP-2-acetamido-4-dehydro-2,6-dideoxyglucose. UDP-N-acetyl-alpha-D-glucosamine <=> UDP-2-acetamido-4-dehydro-2,6-dideoxyglucose + H2O (R10266, EC 4.2.1.135). Catalysed by UDP-N-acetylglucosamine 4,6-dehydratase: J7655_08335.
2. UDP-2-acetamido-4-dehydro-2,6-dideoxyglucose <=> UDP-2-acetamido-2,6-dideoxy-alpha-D-glucose. UDP-2-acetamido-4-dehydro-2,6-dideoxyglucose + NADPH + H+ <=> UDP-2-acetamido-2,6-dideoxy-alpha-D-glucose + NADP+ (R12556, EC 1.1.1.426). Catalysed by UDP-N-acetyl-alpha-D-quinovosamine dehydrogenase: J7655_08325. Alternatively: UDP-2-acetamido-4-dehydro-2,6-dideoxyglucose + NADH + H+ <=> UDP-2-acetamido-2,6-dideoxy-alpha-D-glucose + NAD+ (R12760, EC 1.1.1.426). Catalysed by UDP-N-acetyl-alpha-D-quinovosamine dehydrogenase: J7655_08325.

GDP-Man biosynthesis, Fru-6P => GDP-Man (module M01000, complete in this genome)
1. D-Fructose 6-phosphate <=> D-Mannose 6-phosphate. D-Mannose 6-phosphate <=> D-Fructose 6-phosphate (R00772, EC 5.3.1.8). Catalysed by mannose-1-phosphate guanylyltransferase / mannose-6-phosphate isomerase: J7655_04635.
2. D-Mannose 6-phosphate <=> D-Mannose 1-phosphate (R01818, EC 5.4.2.8). Catalysed by phosphomannomutase: J7655_08230; phosphomannomutase / phosphoglucomutase: algC.
3. D-Mannose 1-phosphate <=> GDP-mannose. GTP + D-Mannose 1-phosphate <=> Diphosphate + GDP-mannose (R00885, EC 2.7.7.13). Catalysed by mannose-1-phosphate guanylyltransferase: J7655_08275; mannose-1-phosphate guanylyltransferase / mannose-6-phosphate isomerase: J7655_04635.

Cysteine biosynthesis, serine => cysteine (module M00021, complete in this genome)
1. L-Serine <=> O-Acetyl-L-serine. L-Serine + Acetyl-CoA <=> O-Acetyl-L-serine + CoA (R00586, EC 2.3.1.30). Catalysed by serine O-acetyltransferase: cysE (J7655_15785).
2. O-Acetyl-L-serine + Hydrogen sulfide <=> L-Cysteine. O-Acetyl-L-serine + Hydrogen sulfide <=> L-Cysteine + Acetate (R00897, EC 2.5.1.47). Catalysed by cysteine synthase: cysK (J7655_12785).

Glutathione biosynthesis, glutamate => glutathione (module M00118, complete in this genome)
1. L-Glutamate <=> gamma-L-Glutamyl-L-cysteine. ATP + L-Glutamate + L-Cysteine <=> ADP + Orthophosphate + gamma-L-Glutamyl-L-cysteine (R00894, EC 6.3.2.2). Catalysed by glutamate---cysteine ligase: J7655_02075.
2. gamma-L-Glutamyl-L-cysteine <=> Glutathione. ATP + gamma-L-Glutamyl-L-cysteine + Glycine <=> ADP + Orthophosphate + Glutathione (R00497, EC 6.3.2.3). Catalysed by glutathione synthase: gshB (J7655_02270).

Phosphate acetyltransferase-acetate kinase pathway, acetyl-CoA => acetate (module M00579, complete in this genome)
1. Acetyl-CoA <=> Acetyl phosphate. Acetyl-CoA + Orthophosphate <=> CoA + Acetyl phosphate (R00230, EC 2.3.1.8). Catalysed by phosphate acetyltransferase: pta (J7655_16770).
2. Acetyl phosphate <=> Acetate. ATP + Acetate <=> ADP + Acetyl phosphate (R00315, EC 2.7.2.1). Catalysed by acetate kinase: J7655_16765.

Proline degradation, proline => glutamate (module M00970, complete in this genome)
1. L-Proline <=> (S)-1-Pyrroline-5-carboxylate. L-Proline + Quinone <=> (S)-1-Pyrroline-5-carboxylate + Hydroquinone (R01253, EC 1.5.5.2). Catalysed by RHH-type transcriptional regulator, proline utilization regulon repressor / proline dehydrogenase / delta 1-pyrroline-5-carboxylate dehydrogenase: putA (J7655_04990).
2. (S)-1-Pyrroline-5-carboxylate <=> L-Glutamate 5-semialdehyde. L-Glutamate 5-semialdehyde <=> (S)-1-Pyrroline-5-carboxylate + H2O (R03314). Non-enzymatic.
3. L-Glutamate 5-semialdehyde <=> L-Glutamate. L-Glutamate 5-semialdehyde + NADP+ + H2O <=> L-Glutamate + NADPH + H+ (R13148, EC 1.2.1.88). Catalysed by RHH-type transcriptional regulator, proline utilization regulon repressor / proline dehydrogenase / delta 1-pyrroline-5-carboxylate dehydrogenase: putA.

GDP-L-Fuc biosynthesis, GDP-Man => GDP-L-Fuc (module M01016, complete in this genome)
1. GDP-mannose <=> GDP-4-dehydro-6-deoxy-D-mannose. GDP-mannose <=> GDP-4-dehydro-6-deoxy-D-mannose + H2O (R00888, EC 4.2.1.47). Catalysed by GDPmannose 4,6-dehydratase: gmd (J7655_08260).
2. GDP-4-dehydro-6-deoxy-D-mannose <=> GDP-L-fucose. GDP-L-fucose + NADP+ <=> GDP-4-dehydro-6-deoxy-D-mannose + NADPH + H+ (R05692, EC 1.1.1.271). Catalysed by GDP-L-fucose synthase: J7655_08265.

Tetrahydrofolate biosynthesis, GTP => THF (module M00126, partly present)
1. GTP <=> Formamidopyrimidine nucleoside triphosphate. Reaction R00428 (folE, J7655_01065), as in step 1 of module M00988.
2. Formamidopyrimidine nucleoside triphosphate <=> 2,5-Diaminopyrimidine nucleoside triphosphate. Reaction R05046 (folE, J7655_01065), as in step 2 of module M00988.
3. 2,5-Diaminopyrimidine nucleoside triphosphate <=> 2,5-Diamino-6-(5'-triphosphoryl-3',4'-trihydroxy-2'-oxopentyl)-amino-4-oxopyrimidine. Reaction R05048 (folE, J7655_01065), as in step 3 of module M00988.
4. 2,5-Diamino-6-(5'-triphosphoryl-3',4'-trihydroxy-2'-oxopentyl)-amino-4-oxopyrimidine <=> 7,8-Dihydroneopterin 3'-triphosphate. Reaction R04639 (folE, J7655_01065), as in step 4 of module M00988.
5. 7,8-Dihydroneopterin 3'-triphosphate <=> Dihydroneopterin phosphate. Reaction R04638. No gene is listed for this step.
6. Dihydroneopterin phosphate <=> 7,8-Dihydroneopterin. Reaction R04621. No gene is listed for this step.
7. 7,8-Dihydroneopterin <=> 6-(Hydroxymethyl)-7,8-dihydropterin. 7,8-Dihydroneopterin <=> Glycolaldehyde + 6-(Hydroxymethyl)-7,8-dihydropterin (R03504, EC 4.1.2.25). Catalysed by 7,8-dihydroneopterin aldolase/epimerase/oxygenase: folB (J7655_18760).
8. 6-(Hydroxymethyl)-7,8-dihydropterin <=> 6-Hydroxymethyl-7,8-dihydropterin diphosphate. ATP + 6-(Hydroxymethyl)-7,8-dihydropterin <=> AMP + 6-Hydroxymethyl-7,8-dihydropterin diphosphate (R03503, EC 2.7.6.3). Catalysed by 2-amino-4-hydroxy-6-hydroxymethyldihydropteridine diphosphokinase: folK (J7655_16495), folK (J7655_18755).
9. From the product of step 7: 6-(Hydroxymethyl)-7,8-dihydropterin <=> Dihydropteroate. 6-(Hydroxymethyl)-7,8-dihydropterin + 4-Aminobenzoate <=> Dihydropteroate + H2O (R03066, EC 2.5.1.15). Catalysed by dihydropteroate synthase: folP (J7655_16615).
10. From the product of step 8: 6-Hydroxymethyl-7,8-dihydropterin diphosphate <=> Dihydropteroate. 6-Hydroxymethyl-7,8-dihydropterin diphosphate + 4-Aminobenzoate <=> Diphosphate + Dihydropteroate (R03067, EC 2.5.1.15). Catalysed by dihydropteroate synthase: folP.
11. Dihydropteroate <=> Dihydrofolate. ATP + Dihydropteroate + L-Glutamate <=> ADP + Orthophosphate + Dihydrofolate (R02237, EC 6.3.2.12, 6.3.2.17). Catalysed by dihydrofolate synthase / folylpolyglutamate synthase: folC (J7655_12510).
12. Dihydrofolate <=> Tetrahydrofolate. Tetrahydrofolate + NAD+ <=> Dihydrofolate + NADH + H+ (R00936, EC 1.5.1.3). Catalysed by dihydrofolate reductase: J7655_19915; dihydromonapterin reductase / dihydrofolate reductase: folM (J7655_15010). Alternatively: Tetrahydrofolate + NADP+ <=> Dihydrofolate + NADPH + H+ (R00939, EC 1.5.1.3). Catalysed by dihydrofolate reductase: J7655_19915; dihydromonapterin reductase / dihydrofolate reductase: folM.

Cobalamin biosynthesis, aerobic, uroporphyrinogen III => precorrin 2 => cobyrinate a,c-diamide (module M00925, partly present)
1. Uroporphyrinogen III <=> Precorrin 2. Reaction R03194 (cobA, J7655_01720), as in step 6 of module M00846.
2. Precorrin 2 <=> Precorrin 3A. S-Adenosyl-L-methionine + Precorrin 2 <=> S-Adenosyl-L-homocysteine + Precorrin 3A + H+ (R03948, EC 2.1.1.130). Catalysed by precorrin-2/cobalt-factor-2 C20-methyltransferase: J7655_00780.
3. Precorrin 3A <=> Precorrin 3B. Precorrin 3A + Oxygen + NADH + H+ <=> Precorrin 3B + NAD+ + H2O (R05217, EC 1.14.13.83). Catalysed by precorrin-3B synthase: cobG (J7655_00790).
4. Precorrin 3B <=> Precorrin 4. S-Adenosyl-L-methionine + Precorrin 3B <=> S-Adenosyl-L-homocysteine + Precorrin 4 (R05180, EC 2.1.1.131). Catalysed by cobalt-precorrin 5A hydrolase / cobalt-factor III methyltransferase / precorrin-3B C17-methyltransferase: cobJ (J7655_00775).
5. Precorrin 4 <=> Precorrin 5. S-Adenosyl-L-methionine + Precorrin 4 <=> S-Adenosyl-L-homocysteine + Precorrin 5 (R05181, EC 2.1.1.133). Catalysed by precorrin-4/cobalt-precorrin-4 C11-methyltransferase: cobM (J7655_00715).
6. Precorrin 5 <=> Precorrin 6X. Precorrin 6X + Acetate + S-Adenosyl-L-homocysteine <=> Precorrin 5 + S-Adenosyl-L-methionine + H2O (R05219, EC 2.1.1.152). Catalysed by precorrin-6A synthase: cobF (J7655_00750).
7. Precorrin 6X <=> Precorrin 6Y. Precorrin 6Y + NADP+ <=> Precorrin 6X + NADPH + H+ (R05150, EC 1.3.1.54). Catalysed by precorrin-6A/cobalt-precorrin-6A reductase: J7655_00800.
8. Precorrin 6Y <=> Precorrin 8X. 2 S-Adenosyl-L-methionine + Precorrin 6Y <=> 2 S-Adenosyl-L-homocysteine + Precorrin 8X + CO2 (R05149, EC 2.1.1.132). Catalysed by precorrin-6B C5,15-methyltransferase / cobalt-precorrin-6B C5,C15-methyltransferase: cbiE (J7655_00795).
9. Precorrin 8X <=> Hydrogenobyrinate (R05177, EC 5.4.99.61). Catalysed by precorrin-8X/cobalt-precorrin-8 methylmutase: J7655_00785.
10. Hydrogenobyrinate <=> Hydrogenobyrinate a,c diamide. Hydrogenobyrinate + 2 L-Glutamine + 2 ATP + 2 H2O <=> Hydrogenobyrinate a,c diamide + 2 Orthophosphate + 2 L-Glutamate + 2 ADP (R05224, EC 6.3.5.9). Catalysed by cobyrinic acid a,c-diamide synthase: J7655_12950.
11. Hydrogenobyrinate a,c diamide <=> Cob(II)yrinate a,c diamide. Hydrogenobyrinate a,c diamide + Cobalt ion + ATP + H2O <=> Cob(II)yrinate a,c diamide + Orthophosphate + ADP + H+ (R05227, EC 6.6.1.2). Catalysed by cobaltochelatase CobN: cobN (J7655_00730).

Cobalamin biosynthesis, anaerobic, uroporphyrinogen III => sirohydrochlorin => cobyrinate a,c-diamide (module M00924, partly present)
1. Uroporphyrinogen III <=> Precorrin 2. Reaction R03194 (cobA, J7655_01720), as in step 6 of module M00846.
2. Precorrin 2 <=> Sirohydrochlorin. Reaction R03947 (cobA), as in step 7 of module M00846.
3. Sirohydrochlorin <=> Cobalt-sirohydrochlorin. Reaction R05807. No gene is listed for this step.
4. Cobalt-sirohydrochlorin <=> Cobalt-factor III. Cobalt-sirohydrochlorin + S-Adenosyl-L-methionine <=> Cobalt-factor III + S-Adenosyl-L-homocysteine (R05808, EC 2.1.1.151). Catalysed by precorrin-2/cobalt-factor-2 C20-methyltransferase: J7655_00780.
5. Cobalt-factor III <=> Cobalt-precorrin 4. S-Adenosyl-L-methionine + Cobalt-factor III + Reduced acceptor <=> S-Adenosyl-L-homocysteine + Cobalt-precorrin 4 + Acceptor (R11580, EC 2.1.1.272). Catalysed by cobalt-precorrin 5A hydrolase / cobalt-factor III methyltransferase / precorrin-3B C17-methyltransferase: cobJ.
6. Cobalt-precorrin 4 <=> Cobalt-precorrin 5A. Cobalt-precorrin 4 + S-Adenosyl-L-methionine <=> Cobalt-precorrin 5A + S-Adenosyl-L-homocysteine (R05810, EC 2.1.1.271). Catalysed by precorrin-4/cobalt-precorrin-4 C11-methyltransferase: cobM.
7. Cobalt-precorrin 5A <=> Cobalt-precorrin 5B. Cobalt-precorrin 5A + H2O <=> Cobalt-precorrin 5B + Acetaldehyde (R07772, EC 3.7.1.12). Catalysed by cobalt-precorrin 5A hydrolase: J7655_00720; cobalt-precorrin 5A hydrolase / cobalt-factor III methyltransferase / precorrin-3B C17-methyltransferase: cobJ.
8. Cobalt-precorrin 5B <=> Cobalt-precorrin 6. Reaction R07773. No gene is listed for this step.
9. Cobalt-precorrin 6 <=> Cobalt-dihydro-precorrin 6. Cobalt-precorrin 6 + NADH + H+ <=> Cobalt-dihydro-precorrin 6 + NAD+ (R05812, EC 1.3.1.106). Catalysed by precorrin-6A/cobalt-precorrin-6A reductase: J7655_00800.
10. Cobalt-dihydro-precorrin 6 <=> Cobalt-precorrin 7. Cobalt-dihydro-precorrin 6 + S-Adenosyl-L-methionine <=> Cobalt-precorrin 7 + S-Adenosyl-L-homocysteine + CO2 (R07774, EC 2.1.1.196). Catalysed by precorrin-6B C5,15-methyltransferase / cobalt-precorrin-6B C5,C15-methyltransferase: cbiE.
11. Cobalt-precorrin 7 <=> Cobalt-precorrin 8. Cobalt-precorrin 7 + S-Adenosyl-L-methionine <=> Cobalt-precorrin 8 + S-Adenosyl-L-homocysteine (R07775, EC 2.1.1.289). Catalysed by precorrin-6B C5,15-methyltransferase / cobalt-precorrin-6B C5,C15-methyltransferase: cbiE.
12. Cobalt-precorrin 8 <=> Cobyrinate (R05814, EC 5.4.99.60). Catalysed by precorrin-8X/cobalt-precorrin-8 methylmutase: J7655_00785.
13. Cobyrinate <=> Cob(II)yrinate a,c diamide. Cobyrinate + 2 L-Glutamine + 2 ATP + 2 H2O <=> Cob(II)yrinate a,c diamide + 2 L-Glutamate + 2 ADP + 2 Orthophosphate (R05815, EC 6.3.5.11). Catalysed by cobyrinic acid a,c-diamide synthase: J7655_12950.
